1307444.5 (emmamglass/PATHGENN): Cysteine and methionine metabolism
Organism: Fusobacterium hwasookii ChDC F300
24 reactions and 28 genes.
The model file names no subsystems; reactions are grouped by the subsystem or pathway that their identifiers have in BiGG, VMH, KEGG or MetaCyc, so a group may be only a fragment of its pathway.
The model names genes by KEGG entries, such as fhw:RN87_08020. These are probably homologs, not this organism's own genes.

- 5-Methylthioadenosine + H2O <-> 5-Methylthio-D-ribose + Adenine in the cytosol. 5'-methylthioadenosine nucleosidase (EC 3.2.2.16, 3.2.2.9), encoded by fhw:RN87_08020 or fus:HMPREF0409_00604.
- H2O + S-Adenosyl-homocysteine <-> S-Ribosylhomocysteine + Adenine in the cytosol. S-Adenosyl-L-homocysteine homocysteinylribohydrolase (EC 3.2.2.9), encoded by fhw:RN87_08020 or fus:HMPREF0409_00604.
- S-Ribosylhomocysteine -> N-(3-Oxododecanoyl)homoserine lactone + Homocysteine in the cytosol. S-(5-deoxy-D-ribos-5-yl)-L-homocysteine homocysteine-lyase[(4S)-4,5-dihydroxypentan-2,3-dione-forming] (EC 4.4.1.21), encoded by fhw:RN87_07645.
- Homocysteine + 5-Methyltetrahydrofolate <-> L-Methionine + Tetrahydrofolate in the cytosol. 5-Methyltetrahydrofolate:L-homocysteine S-methyltransferase (EC 2.1.1.13), encoded by daa:AKL17_2636 or fhw:RN87_11385.
- H2O + ATP + L-Methionine -> Phosphate + PPi + S-Adenosyl-L-methionine + H+ in the cytosol. Methionine Adenosyltransferase (EC 2.5.1.6), encoded by fhw:RN87_09840.
- S-Adenosyl-L-methionine + DNA cytosine <-> S-Adenosyl-homocysteine + DNA 5-methylcytosine + H+ in the cytosol. DNA (cytosine-5-)-methyltransferase (EC 2.1.1.37), encoded by mani:DP067_03585 or mbh:MMB_0688 or echg:FY206_05140 or plh:VT85_23895.
- H2O + L-Methionine -> MTTL + NH3 + 2-Oxobutyrate in the cytosol. L-Methionine methanethiol-lyase (deaminating) (EC 4.4.1.11), encoded by fhw:RN87_04690 or cbi:CLJ_B0032.
- 4-methylthio 2-oxobutyrate + L-Glutamate <-> 2-Oxoglutarate + L-Methionine in the cytosol. 2-keto-4-methylthiobutyrate transamination (EC 2.6.1.5, 2.6.1.57), encoded by fhw:RN87_09730.
- L-Cysteate + 2-Oxoglutarate <-> 3-Sulfopyruvate + L-Glutamate in the cytosol. L-Cysteate:2-oxoglutarate aminotransferase (EC 2.6.1.1), encoded by fhw:RN87_08730.
- 3-Sulfinoalanine + 2-Oxoglutarate <-> 3-Sulfinopyruvate + L-Glutamate in the cytosol. 3-Sulfino-L-Alanine:2-Oxoglutarate Aminotransferase (EC 2.6.1.1), encoded by fhw:RN87_08730.
- Mercaptopyruvate + L-Glutamate <-> 2-Oxoglutarate + L-Cysteine in the cytosol. CGT (EC 2.6.1.1, 2.6.1.3), encoded by fhw:RN87_08730.
- H2O + L-Cysteine -> H2S + NH3 + Pyruvate + H+ in the cytosol. L-Cysteine Hydrogen-Sulfide-Lyase (Deaminating; Pyruvate-Forming) (EC 4.1.99.1, 4.4.1.1, 4.4.1.28), encoded by mfe:Mefer_1194 or fnc:HMPREF0946_00231 or fhw:RN87_09120 or fhw:RN87_09085.
- L-Cystine + H2O <-> Thiocysteine + NH3 + Pyruvate in the cytosol. L-Cystine L-Cysteine-Lyase (Deaminating) (EC 4.4.1.1, 4.4.1.8), encoded by fnc:HMPREF0946_00231 or fhw:RN87_09120 or fhw:RN87_09085.
- O-Acetyl-L-homoserine + H2S -> Homocysteine + Acetate in the cytosol. O-Acetyl-L-Homoserine:Hydrogen Sulfide S-(3-Amino-3-Carboxypropyl)Transferase (EC 2.5.1.49, 4.2.99.10), encoded by fhw:RN87_10880.
- H2S + O-Acetyl-L-serine -> Acetate + L-Cysteine in the cytosol. Cysteine Synthase (EC 2.5.1.47, 2.5.1.65), encoded by fhw:RN87_04200 or fhw:RN87_08290 or fhw:RN87_09400.
- L-Cysteine + O-Acetyl-L-homoserine -> Acetate + H+ + Cystathionine in the cytosol. O-Acetyl-L-Homoserine Succinate-Lyase (Adding Cysteine) (EC 2.5.1.48), encoded by fhw:RN87_10765.
- L-Cysteine + O-Succinyl-L-homoserine -> Succinate + H+ + (2R)-2-azaniumyl-4-{[(2R)-2-azaniumyl-2-carboxylatoethyl]sulfanyl}butanoate in the cytosol. O-Succinylhomoserine (Thiol)-Lyase (EC 2.5.1.48, 4.2.99.9), encoded by fhw:RN87_10765.
- (2R)-2-azaniumyl-4-{[(2R)-2-azaniumyl-2-carboxylatoethyl]sulfanyl}butanoate + H2O -> NH3 + Pyruvate + Homocysteine in the cytosol. Beta-cystathionase (EC 4.4.1.8), encoded by fnc:HMPREF0946_00231 or fhw:RN87_09120 or fhw:RN87_09085.
- Succinyl-CoA + L-Homoserine -> O-Succinyl-L-homoserine + CoA in the cytosol. Homoserine O-Succinyltransferase (EC 2.3.1.46), encoded by meye:TL18_05865 or fhw:RN87_04190.
- H2O + O-Succinyl-L-homoserine -> NH3 + Succinate + H+ + 2-Oxobutyrate in the cytosol. METBALT-RXN (EC 2.5.1.48, 4.3.1.-), encoded by fhw:RN87_10765.
- Acetyl-CoA + L-Homoserine -> CoA + O-Acetyl-L-homoserine in the cytosol. Acetyl-CoA:L-homoserine O-acetyltransferase (EC 2.3.1.31), encoded by meye:TL18_05865 or fhw:RN87_04190.
- 3-Mercaptolactate + NAD <-> NADH + H+ + Mercaptopyruvate in the cytosol. 3-Mercaptolactate:NAD+ oxidoreductase (EC 1.1.1.27), encoded by fne:FSDG_00831.
- Acetyl-CoA + L-Serine <-> CoA + O-Acetyl-L-serine in the cytosol. Serine Acetyltransferase (EC 2.3.1.30), encoded by fhw:RN87_04195.
- L-Serine <-> Dehydroalanine + H2O in the cytosol. L-Serine hydro-lyase (deaminating) (EC 4.3.1.17), encoded by fhw:RN87_08525.